De Novo Triacylglycerol Biosynthesis TG(16:0/20:0/24:0) (SMP0089347, PW090367)

Organism: Rattus norvegicus
Category: Metabolic

Description
A triglyceride (TG, triacylglycerol, TAG, or triacylglyceride) is an ester derived from glycerol and three fatty acids. Triglycerides are the main constituents of body fat in humans and other animals, as well as vegetable fat. They are also present in the blood to enable the bidirectional transference of adipose fat and blood glucose from the liver, and are a major component of human skin oils (Wikipedia). De novo biosynthesis of triglycerides is also known as the phosphatidic acid pathway, and it is mainly associated with the liver and adipose tissue. All membrane-localized enzymes are coloured dark green in the image. First, dihydroxyacetone phosphate (or glycerone phosphate) from glycolysis is used by the cytosolic enzyme glycerol-3-phosphate dehydrogenase [NAD(+)] to synthesize sn-glycerol 3-phosphate. Second, the mitochondrial outer membrane enzyme glycerol-3-phosphate acyltransferase esterifies an acyl-group to the sn-1 position of sn-glycerol 3-phosphate to form 1-acyl-sn-glycerol 3-phosphate (lysophosphatidic acid or LPA). The next three steps are localized to the endoplasmic reticulum membrane. The enzyme 1-acyl-sn-glycerol-3-phosphate acyltransferase converts LPA into phosphatidic acid (1,2-diacyl-sn-glycerol 3-phosphate) by esterifying an acyl-group to the sn-2 position of the glycerol backbone. Next, magnesium-dependent phosphatidate phosphatase catalyzes the conversion of phosphatidic acid into diacylglycerol. Last, the enzyme diacylglycerol O-acyltransferase synthesizes triacylglycerol from diacylglycerol and a fatty acyl-CoA.

Reactions
1. NADH + Dihydroxyacetone phosphate + Hydrogen Ion => NAD + Glycerol 3-phosphate; catalyst: Glycerol-3-phosphate dehydrogenase [NAD(+)], cytoplasmic (Gpd1l)
2. Palmityl-CoA + Glycerol 3-phosphate => Coenzyme A + LPA(16:0/0:0); catalyst: Glycerol-3-phosphate acyltransferase 2, mitochondrial (Gpat2)
3. Transport: LPA(16:0/0:0) [Mitochondrial Outer Membrane] => LPA(16:0/0:0) [Endoplasmic Reticulum Membrane]
4. Eicosanoyl-CoA + LPA(16:0/0:0) => Coenzyme A + PA(16:0/20:0); catalyst: 1-acylglycerol-3-phosphate O-acyltransferase 1
5. Water + PA(16:0/20:0) => DG(16:0/20:0/0:0) + Phosphate; catalyst: Lipin 2
6. Tetracosanoyl-CoA + DG(16:0/20:0/0:0) => Coenzyme A + TG(16:0/20:0/24:0); catalyst: Diacylglycerol O-acyltransferase (Dgat1)

Linked pathways
Glycolysis via Dihydroxyacetone phosphate

Proteins
Glycerol-3-phosphate dehydrogenase [NAD(+)] (Gpd1l, D3ZAP9); Glycerol-3-phosphate acyltransferase 2, mitochondrial (Gpat2, D3ZI76); 1-acylglycerol-3-phosphate O-acyltransferase 1; Lipin 2; Diacylglycerol O-acyltransferase 1 (Dgat1, Q9ERM3)

Metabolites
Coenzyme A; DG(16:0/20:0/0:0); Dihydroxyacetone phosphate; Eicosanoyl-CoA; Glycerol 3-phosphate; Hydrogen Ion; LPA(16:0/0:0); NAD; NADH; PA(16:0/20:0); Palmityl-CoA; Phosphate; TG(16:0/20:0/24:0); Tetracosanoyl-CoA; Water